Fatty acid oxidation in Streptococcus mutans 3SN1
Subsystem of AGORA2 Streptococcus mutans 3SN1, a genome-scale metabolic model of Streptococcus mutans 3SN1, version 2.01. It holds 11 reactions and 12 genes.

1. Acetyl Coenzyme A Carboxylase, EC 6.4.1.2
   Acetyl-CoA + ATP + Bicarbonate => ADP + H+ + Malonyl-CoA + phosphate  (cytosol)
   Genes: SMU26_RS01455
   Rhea 11311; KEGG R00742; MetaNetX MNXR95219

2. Malonyl Coenzyme A-Acp Transacylase, EC 2.3.1.85
   acyl carrier protein + Malonyl-CoA <=> CoA + Malonyl-[acyl-carrier protein]  (cytosol)
   Genes: SMU26_RS00065 or SMU26_RS00060 or SMU26_RS02855 or WP_002273003.1
   MetaNetX MNXR35619

3. Acylcoa Hydrolase, Cis, Cis-11, 14-Eicosadienoyl Coenzyme A
   cis,cis-11,14-eicosadienoyl-CoA + H2O => CoA + Cis,Cis-11,14-Eicosadienoic Acid + H+  (cytosol)
   Genes: WP_002270766.1 or SMU26_RS01300

4. (13Z,16Z)-Docosadi-13,16-enoyl-CoA hydrolase
   (13Z,16Z)-Docosadi-13,16-enoyl-CoA + H2O <=> CoA + 13,16-Docosadienoic acid + 2 H+  (cytosol)
   Genes: WP_002270766.1 or SMU26_RS01300

5. fatty-acyl-ACP hydrolase, EC 3.1.2.21
   H2O + Octanoyl-ACP (n-C8:0ACP) => acyl carrier protein + H+ + octanoate (n-C8:0)  (cytosol)
   Genes: SMU26_RS01300 or WP_002270766.1
   MetaNetX MNXR82687

6. Acetyl Coenzyme A Acp Transacylase, EC 2.3.1.38
   acyl carrier protein + Acetyl-CoA <=> Acetyl-ACP + CoA  (cytosol)
   Genes: SMU26_RS02870 and (SMU26_RS01900 or SMU26_RS02845)
   MetaNetX MNXR35617

7. fatty-acyl-ACP hydrolase
   Decanoyl-ACP (n-C10:0ACP) + H2O <=> acyl carrier protein + caprate + H+  (cytosol)
   Genes: SMU26_RS01300 or WP_002270766.1

8. Palmitoyl Coenzyme A Hydrolase, EC 3.1.2.2
   clupanodonyl CoA + H2O => clupanodonic acid + CoA + H+  (cytosol)
   Genes: SMU26_RS01300 or WP_002270766.1

9. Palmitoyl Coenzyme A Hydrolase, EC 3.1.2.2
   11Z,14Z,17Z-Eicosatrienoyl Coenzyme A + H2O => 11,14,17-Eicosatrienoic acid + CoA + H+  (cytosol)
   Genes: SMU26_RS01300 or WP_002270766.1

10. Palmitoyl Coenzyme A Hydrolase, EC 3.1.2.2
   adrenyl coenzyme A + H2O => adrenic acid + CoA + H+  (cytosol)
   Genes: SMU26_RS01300 or WP_002270766.1

11. Palmitoyl-CoA:retinol O-acyltransferase
   O2 + Palmitoyl-CoA (n-C16:0CoA) + All-trans-Retinol => Retinyl Palmitate + CoA + H2O  (cytosol)
   Genes: SMU26_RS07020 or WP_002273335.1